hydrogen to fumarate electron transfer in an organism or community that the file does not name
Subsystem of akk_GCF_018847135.1 (Zhangjyfree/fast-mic-manuscript), a genome-scale metabolic model of an organism or community that the file does not name. It holds 7 reactions and 1 gene.

1. fumarate reductase (rxn08527_c0), EC 1.3.5.1
   Fumarate + Menaquinol 8 => Succinate + Menaquinone 8  (cytosol)
   Genes: NZ_CP072025_1_1238

2. fumarate reductase complex (i.e. FRD, involved in anaerobic respiration, repressed in aerobic respiration) (rxn09272_c0), EC 1.3.5.1
   Succinate + Ubiquinone-8 => Fumarate + Ubiquinol-8  (cytosol)
   Genes: NZ_CP072025_1_1238

3. fumarate reductase (rxn08528_c0), EC 1.3.5.1
   Fumarate + 2-Demethylmenaquinol 8 => Succinate + 2-Demethylmenaquinone 8  (cytosol)
   Genes: NZ_CP072025_1_1238

4. Succinic dehydrogenase (rxn09417_c0), EC 1.3.5.1
   Succinate + Ubiquinone-6 => Fumarate + Ubiquinol-6  (cytosol)
   Genes: NZ_CP072025_1_1238

5. fumarate reductase (rxn10619_c0), EC 1.3.5.1
   Fumarate + Menaquinol6 => Succinate + Menaquinone6  (cytosol)
   Genes: NZ_CP072025_1_1238

6. succinate dehydrogenase (menaquinol 7:0 proton) (rxn13706_c0), EC 1.3.5.1
   Fumarate [cytosol] + mql7 [extracellular space] <=> Succinate [cytosol] + Menaquinone 7 [extracellular space]
   Genes: NZ_CP072025_1_1238

7. succinate dehydrogenase (methylmenaquinol 7: 0proton) (rxn13707_c0), EC 1.3.5.1
   Fumarate [cytosol] + methymenaquinol 7 [extracellular space] => Succinate [cytosol] + methylmenaquinone 7 [extracellular space]
   Genes: NZ_CP072025_1_1238